One subsystem of KBase model GCF_000013045.1, a genome-scale metabolic model of Salinibacter ruber DSM 13855: 23 reactions and 15 genes.
The model file names no subsystems; reactions are grouped by the subsystem or pathway that their identifiers have in BiGG, VMH, KEGG or MetaCyc, so a group may be only a fragment of its pathway.

reaction | equation | compartment | EC | gene rule | PMID
Uroporphyrinogen I carboxy-lyase | 4 H+ + UroporphyrinogenI <=> 4 CO2 + CoproporphyrinogenI | cytosol | 4.1.1.37 | SRU_1702 | -
5-aminolevulinate hydro-lyase (adding 5-aminolevulinate and cyclizing; porphobilinogen-forming) | 2 5-Aminolevulinate => 2 H2O + H+ + Porphobilinogen | cytosol | 4.2.1.24 | SRU_1013 | -
porphobilinogen:(4-[2-carboxyethyl]-3-[carboxymethyl]pyrrol-2-yl)methyltransferase (hydrolysing) | H2O + 4 Porphobilinogen => 4 NH3 + Hydroxymethylbilane | cytosol | 2.5.1.61, 4.3.1.8 | SRU_1554 | -
Hydroxymethylbilane hydro-lyase(cyclizing) | Hydroxymethylbilane <=> H2O + UroporphyrinogenIII | cytosol | 4.2.1.75 | SRU_1553 | -
Uroporphyrinogen-III carboxy-lyase | 4 H+ + UroporphyrinogenIII <=> 4 CO2 + CoproporphyrinogenIII | cytosol | 4.1.1.37 | SRU_1702 | -
coproporphyrinogen-III:S-adenosyl-L-methionine oxidoreductase(decarboxylating) | 2 S-Adenosyl-L-methionine + CoproporphyrinogenIII <=> 2 CO2 + 2 L-Methionine + ProtoporphyrinogenIX + 2 5'-Deoxyadenosine | cytosol | 1.3.98.3, 1.3.99.22 | SRU_0746 | -
Coproporphyrinogen:oxygen oxidoreductase(decarboxylating) | O2 + 2 H+ + CoproporphyrinogenIII <=> 2 H2O + 2 CO2 + ProtoporphyrinogenIX | cytosol | 1.3.3.3 | SRU_1742 | -
Protoporphyrinogen-IX:oxygen oxidoreductase | 3 O2 + 2 ProtoporphyrinogenIX <=> 6 H2O + 2 Protoporphyrin | cytosol | 1.3.3.4 | SRU_1215 | -
protoheme ferro-lyase (protoporphyrin-forming) | Protoporphyrin + Fe2+ <=> Heme + 2 H+ | cytosol | 4.99.1.1 | SRU_2695 and SRU_1741 | -
protoheme IX farnesyltransferase | H2O + Heme + Farnesyldiphosphate <=> PPi + H+ + hemeO | cytosol | 2.5.1.- | SRU_2369 | -
S-Adenosyl-L-methionine:uroporphyrin-III C-methyltransferase | 2 S-Adenosyl-L-methionine + UroporphyrinogenIII => 2 S-Adenosyl-homocysteine + H+ + Precorrin 2 | cytosol | 2.1.1.107 | - | -
S-Adenosyl-L-methionine:uroporphyrin-III C-methyltransferase | NAD + Precorrin 2 => NADH + 2 H+ + Sirohydrochlorin | cytosol | 1.3.1.76 | - | -
S-Adenosyl-L-methionine:uroporphyrin-III C-methyltransferase | Sirohydrochlorin + Fe2+ => 2 H+ + Siroheme | cytosol | 4.99.1.4 | - | -
(S)-4-Amino-5-oxopentanoate 4,5-aminomutase | 5-Aminolevulinate <=> L-Glutamate1-semialdehyde | cytosol | 5.4.3.8 | SRU_1740 | -
L-glutamate-semialdehyde: NADP+ oxidoreductase(L-glutamyl-tRNA(Glu)-forming) | NADPH + H+ + L-Glutamyl-tRNA-Glu <=> NADP + L-Glutamate1-semialdehyde + tRNA-Glu | cytosol | 1.2.1.70 | SRU_1555 | -
L-Glutamate:tRNA(Glu) ligase (AMP-forming) | ATP + L-Glutamate + tRNA-Glu => PPi + AMP + H+ + L-Glutamyl-tRNA-Glu | cytosol | 6.1.1.17, 6.1.1.24 | SRU_1796 | -
Fe(II):oxygen oxidoreductase | O2 + 4 H+ + 4 Fe2+ <=> 2 H2O + 4 fe3 | cytosol | 1.16.3.1 | SRU_1117 and SRU_0329 | -
ATP:cobinamide Cobeta-adenosyltransferase | ATP + H+ + Cobinamide => Triphosphate + Adenosyl cobinamide | cytosol | 2.5.1.17 | - | -
Adenosyl cobinamide kinase | ATP + Adenosyl cobinamide => ADP + H+ + Adenosyl cobinamide phosphate | cytosol | 2.7.1.156 | - | -
Adenosyl cobinamide phosphate guanyltransferase | GTP + Adenosyl cobinamide phosphate => PPi + H+ + Adenosylcobinamide-GDP | cytosol | 2.7.7.62 | - | -
Adenosylcobalamin 5'-phosphate synthase | alpha-Ribazole + Adenosylcobinamide-GDP => H+ + GMP + Calomide | cytosol | 2.7.8.26 | - | -
Nicotinate-nucleotide:dimethylbenzimidazole phospho-D-ribosyltransferase | Nicotinate ribonucleotide + Dimethylbenzimidazole => H+ + Niacin + alpha-Ribazole 5'-phosphate | cytosol | 2.4.2.21 | - | -
alpha-ribazole 5-phosphate phosphatase | H2O + alpha-Ribazole 5'-phosphate => Phosphate + alpha-Ribazole | cytosol | 3.1.3.73 | - | -

Subsystem: Porphyrin and chlorophyll metabolism